One subsystem of filtered-Reactions.tbl (DriesClose/Validation-PaRMMoSaHN), a genome-scale metabolic model of an organism or community that the file does not name: 11 reactions and 1 gene.

- Phosphate + Adenosine <-> Adenine + Ribose 1-phosphate in the cytosol. Adenosine:phosphate alpha-D-ribosyltransferase (EC 2.4.2.1), encoded by KMAKEL_05730.
- Phosphate + Deoxyadenosine <-> Adenine + deoxyribose-1-phosphate in the cytosol. Deoxyadenosine:orthophosphate ribosyltransferase (EC 2.4.2.1), encoded by KMAKEL_05730.
- Phosphate + Deoxyguanosine <-> Guanine + deoxyribose-1-phosphate in the cytosol. Deoxyguanosine:orthophosphate ribosyltransferase (EC 2.4.2.1), encoded by KMAKEL_05730.
- Phosphate + Guanosine <-> Ribose 1-phosphate + Guanine in the cytosol. guanosine:phosphate alpha-D-ribosyltransferase (EC 2.4.2.1), encoded by KMAKEL_05730.
- Phosphate + Inosine <-> Ribose 1-phosphate + HYXN in the cytosol. inosine:phosphate alpha-D-ribosyltransferase (EC 2.4.2.1), encoded by KMAKEL_05730.
- Phosphate + Deoxyinosine <-> HYXN + deoxyribose-1-phosphate in the cytosol. Deoxyinosine:orthophosphate ribosyltransferase (EC 2.4.2.1), encoded by KMAKEL_05730.
- Phosphate + Deoxyuridine <-> Uracil + deoxyribose-1-phosphate in the cytosol. deoxyuridine:orthophosphate 2-deoxy-D-ribosyltransferase (EC 2.4.2.1), encoded by KMAKEL_05730.
- Phosphate + Nebularine <-> Ribose 1-phosphate + Purine in the cytosol. purine-nucleoside:phosphate ribosyltransferase (EC 2.4.2.1), encoded by KMAKEL_05730.
- Phosphate + N-Ribosylnicotinamide -> H+ + Ribose 1-phosphate + Nicotinamide in the cytosol. N-Ribosylnicotinamide:orthophosphate ribosyltransferase (EC 2.4.2.1), encoded by KMAKEL_05730.
- Phosphate + Nicotinate D-ribonucleoside -> H+ + Ribose 1-phosphate + Niacin in the cytosol. Nicotinate D-ribonucleoside:orthophosphate ribosyltransferase (EC 2.4.2.1), encoded by KMAKEL_05730.
- Phosphate + Xanthosine -> Ribose 1-phosphate + XAN in the cytosol. Xanthosine:orthophosphate ribosyltransferase (EC 2.4.2.1), encoded by KMAKEL_05730.

Subsystem: purine deoxyribonucleosides degradation II